One subsystem of AGORA2 Proteus mirabilis ATCC 29906, a genome-scale metabolic model of Proteus mirabilis ATCC 29906, version 2.01: 4 reactions and 4 genes.
Reactions are grouped by the subsystem they have in other AGORA2 strains.

1. Aminobutyraldehyde Dehydrogenase, EC 1.2.1.-, 1.2.1.19, 1.2.1.3
   4-Aminobutanal + H2O + NAD+ → 4-Aminobutanoate + 2 H+ + NADH  (cytoplasm)
   Genes: g.2021.peg.836 or g.2021.peg.2360 or g.2021.peg.3353
   Rhea 19108; KEGG R02549; MetaNetX MNXR95191

2. 4-Aminobutyraldehyde:nad[c]+ oxidoreductase, EC 1.2.1.3
   4-Aminobutanal + H2O + NADP+ ⇌ 4-Aminobutanoate + 2 H+ + NADPH  (cytoplasm)
   Genes: g.2021.peg.836
   MetaNetX MNXR14923

3. Aspartate 1-Decarboxylase, EC 4.1.1.11, 4.1.1.15
   L-aspartate + H+ → beta-alanine + CO2  (cytoplasm)
   Genes: 525369.4.1819.peg
   Rhea 19500; KEGG R00489; MetaNetX MNXR96077

4. Beta-Aminopropion Aldehyde:NAD+ Oxidoreductase
   beta-Aminopropion aldehyde + H2O + NAD+ → beta-alanine + 2 H+ + NADH  (cytoplasm)
   Genes: g.2021.peg.836
   MetaNetX MNXR95891

Genes: g.2021.peg.836, g.2021.peg.2360, g.2021.peg.3353, 525369.4.1819.peg

Subsystem: Beta-alanine metabolism